One subsystem of iCW773_uniprot (tibbdc/ecCGL1), a genome-scale metabolic model of Corynebacterium glutamicum ATCC 13032: 6 reactions and 6 genes.
The model file names no subsystems; reactions are grouped by the subsystem or pathway that their identifiers have in BiGG, VMH, KEGG or MetaCyc, so a group may be only a fragment of its pathway.

reaction | equation | compartment | EC | gene rule | PMID
Carbamate kinase | ATP + CO2 + Ammonium <-> ADP + Carbamoyl phosphate + 2 H+ | cytosol | 2.7.2.2 | - | -
NADH:flavorubredoxin oxidoreductase | H+ + NADH + 2 Nitric oxide -> H2O + Nitrous oxide + NAD+ | cytosol | 1.7.1.14 | cg2999 or cg0131 | -
Nitrate reductase (Ubiquinol-8) | Nitrate [extracellular space] + Ubiquinol-8 [cytosol] -> H2O [extracellular space] + Nitrite [extracellular space] + Ubiquinone-8 [cytosol] | several | 1.7.99.4 | cg1341 and cg1342 and cg1343 and cg1344 | -
nitrite Reductase (Ubiquinole-8) | 2 H+ [extracellular space] + Nitrite [extracellular space] + 3 Ubiquinol-8 [cytosol] -> 2 H2O [extracellular space] + Ammonium [extracellular space] + 3 Ubiquinone-8 [cytosol] | several | - | - | -
nitrite Reductase (Menaquinole-8) | 2 H+ [extracellular space] + 3 Menaquinol 8 [cytosol] + Nitrite [extracellular space] -> 2 H2O [extracellular space] + 3 Menaquinone 8 [cytosol] + Ammonium [extracellular space] | several | - | - | -
Nitrate reductase (Menaquinol-8) | Menaquinol 8 [cytosol] + Nitrate [extracellular space] -> H2O [extracellular space] + Menaquinone 8 [cytosol] + Nitrite [extracellular space] | several | 1.7.99.4 | cg1341 and cg1342 and cg1343 and cg1344 | -

Subsystem: Nitrogen metabolism